One subsystem of AGORA2 Acinetobacter baumannii AB 1766 8, a genome-scale metabolic model of Acinetobacter baumannii AB 1766 8, version 2.01: 8 reactions and 11 genes.

- Acetyl-CoA + Butanoyl-CoA <=> 3-Oxohexanoyl-CoA + CoA in the cytosol. acetyl-CoA C-acyltransferase (butanoyl-CoA) (r) (EC 2.3.1.16), encoded by (B747_RS0116685 or B747_RS0112480 or B747_RS0101530 or B747_RS0112525 or B747_RS0114125) or (B747_RS0114125 or B747_RS0112525 or B747_RS0101530 or B747_RS0112480 or B747_RS0107140 or B747_RS0111935 or B747_RS0109355 or B747_RS0116685).
- Acetyl-CoA + Hexanoyl-CoA (n-C6:0CoA) <=> 3-Oxooctanoyl-CoA + CoA in the cytosol. acetyl-CoA C-acyltransferase (hexanoyl-CoA) (r) (EC 2.3.1.16), encoded by B747_RS0114125 or B747_RS0112525 or B747_RS0101530 or B747_RS0112480 or B747_RS0116685.
- Acetyl-CoA + Octanoyl-CoA (n-C8:0CoA) <=> 3-Oxodecanoyl-CoA + CoA in the cytosol. acetyl-CoA C-acyltransferase (octanoyl-CoA) (r) (EC 2.3.1.16), encoded by B747_RS0114125 or B747_RS0112525 or B747_RS0112480 or B747_RS0101530 or B747_RS0116685.
- Acetyl-CoA + Decanoyl-CoA (n-C10:0CoA) <=> 3-Oxododecanoyl-CoA + CoA in the cytosol. acetyl-CoA C-acyltransferase (decanoyl-CoA) (r) (EC 2.3.1.16), encoded by B747_RS0112480 or B747_RS0101530 or B747_RS0116685 or B747_RS0114125 or B747_RS0112525.
- Acetyl-CoA + Dodecanoyl-CoA (n-C12:0CoA) <=> 3-Oxotetradecanoyl-CoA + CoA in the cytosol. acetyl-CoA C-acyltransferase (dodecanoyl-CoA) (r) (EC 2.3.1.16), encoded by B747_RS0114125 or B747_RS0112525 or B747_RS0116685 or B747_RS0101530 or B747_RS0112480.
- Acetyl-CoA + Tetradecanoyl-CoA (n-C14:0CoA) <=> 3-oxopalmitoyl-CoA(4-) + CoA in the cytosol. acetyl-CoA C-acyltransferase (tetradecanoyl-CoA) (r) (EC 2.3.1.16), encoded by B747_RS0112525 or B747_RS0114125 or B747_RS0112480 or B747_RS0101530 or B747_RS0116685.
- acyl carrier protein + Acetyl-CoA <=> Acetyl-ACP + CoA in the cytosol. Acetyl Coenzyme A Acp Transacylase (EC 2.3.1.38), encoded by unknown gene and B747_RS0112125.
- acyl carrier protein + Malonyl-CoA <=> CoA + Malonyl-[acyl-carrier protein] in the cytosol. Malonyl Coenzyme A-Acp Transacylase (EC 2.3.1.85), encoded by B747_RS0109505 or B747_RS0102860.

Genes: B747_RS0116685, B747_RS0112480, B747_RS0101530, B747_RS0112525, B747_RS0114125, B747_RS0107140, B747_RS0111935, B747_RS0109355, B747_RS0112125, B747_RS0109505, B747_RS0102860

Subsystem: Fatty acid oxidation